Metabolic pathways - Candidatus Pelagibacter ubique (part 2 of 5)
KEGG pathway pub01100
Organism: Candidatus Pelagibacter ubique (Prokaryotes > Bacteria > Alphaproteobacteria > Pelagibacter)
Projected from a reference pathway through KEGG orthologs, so not all of it need apply to this organism.
Only part of this genome's gene assignments is listed here.

Threonine biosynthesis, aspartate => homoserine => threonine (module M00018, complete in this genome):
5. O-Phospho-L-homoserine <=> L-Threonine. O-Phospho-L-homoserine + H2O <=> L-Threonine + Orthophosphate (R01466, EC 4.2.3.1). Catalysed by threonine synthase: thrC (SAR11_0128).

Lycopene biosynthesis, geranylgeranyl-PP => lycopene (module M00097, complete in this genome):
1. Geranylgeranyl diphosphate <=> Prephytoene diphosphate. 2 Geranylgeranyl diphosphate <=> Diphosphate + Prephytoene diphosphate (R02065, EC 2.5.1.32). Catalysed by 15-cis-phytoene synthase: crtB (SAR11_0121).
2. Prephytoene diphosphate <=> 15-cis-Phytoene. Prephytoene diphosphate <=> Diphosphate + 15-cis-Phytoene (R04218, EC 2.5.1.32). Catalysed by 15-cis-phytoene synthase: crtB.
3. 15-cis-Phytoene <=> 15,9'-dicis-Phytofluene. Reaction R09653.
4. 15,9'-dicis-Phytofluene <=> 9,15,9'-tricis-zeta-Carotene. Reaction R09654.
5. 9,15,9'-tricis-zeta-Carotene <=> 9,9'-dicis-zeta-Carotene. Reaction R09655.
6. 9,9'-dicis-zeta-Carotene <=> 7,9,9'-tricis-Neurosporene. Reaction R09656.
7. 7,9,9'-tricis-Neurosporene <=> 7,9,7',9'-tetracis-Lycopene. Reaction R09658.
8. 7,9,7',9'-tetracis-Lycopene <=> Lycopene. Reaction R07512.
9. From the product of step 2: 15-cis-Phytoene <=> all-trans-Phytofluene. 15-cis-Phytoene + Acceptor <=> all-trans-Phytofluene + Reduced acceptor (R09692, EC 1.3.99.28, 1.3.99.29, 1.3.99.31). Catalysed by phytoene desaturase: crtI (SAR11_0120).
10. all-trans-Phytofluene <=> all-trans-zeta-Carotene. all-trans-Phytofluene + Acceptor <=> all-trans-zeta-Carotene + Reduced acceptor (R04787, EC 1.3.99.28, 1.3.99.29, 1.3.99.31). Catalysed by phytoene desaturase: crtI.
11. all-trans-zeta-Carotene <=> all-trans-Neurosporene. all-trans-zeta-Carotene + Reduced acceptor + Oxygen <=> all-trans-Neurosporene + 2 H2O + Acceptor (R04798, EC 1.3.99.26, 1.3.99.28, 1.3.99.31). Catalysed by phytoene desaturase: crtI.
12. all-trans-Neurosporene <=> Lycopene. all-trans-Neurosporene + Reduced acceptor + Oxygen <=> Lycopene + Acceptor + 2 H2O (R04800, EC 1.3.99.26, 1.3.99.31). Catalysed by phytoene desaturase: crtI.

Pyrimidine deoxyribonucleotide biosynthesis, UDP => dTTP (module M00938, complete in this genome):
1. UDP <=> dUDP. Reaction R02018 (nrdE, nrdA, nrdB), as in step 7 of module M00053.
2. dUDP <=> dUTP. Reaction R02331 (ndk), as in step 8 of module M00053.
3. dUTP <=> dUMP. dUTP + H2O <=> dUMP + Diphosphate (R02100, EC 3.6.1.23). Catalysed by dUTP diphosphatase: dut (SAR11_0404).
4. dUMP <=> dTMP. 5,10-Methylenetetrahydrofolate + dUMP + NADPH + H+ <=> Tetrahydrofolate + dTMP + NADP+ (R06613, EC 2.1.1.148). Catalysed by thymidylate synthase (FAD): thyX (SAR11_0010).
5. dTMP <=> dTDP. ATP + dTMP <=> ADP + dTDP (R02094, EC 2.7.4.9). Catalysed by dTMP kinase: tmk (SAR11_0999).
6. dTDP <=> dTTP. ATP + dTDP <=> ADP + dTTP (R02093, EC 2.7.4.6). Catalysed by nucleoside-diphosphate kinase: ndk.

Guanine ribonucleotide biosynthesis, IMP => GDP,GTP (module M00050, complete in this genome):
1. IMP <=> Xanthosine 5'-phosphate. IMP + NAD+ + H2O <=> Xanthosine 5'-phosphate + NADH + H+ (R01130, EC 1.1.1.205). Catalysed by IMP dehydrogenase: guaB (SAR11_0649).
2. Xanthosine 5'-phosphate <=> GMP. ATP + Xanthosine 5'-phosphate + Ammonia <=> AMP + Diphosphate + GMP (R01230, EC 6.3.5.2). Catalysed by GMP synthase (glutamine-hydrolysing): guaA (SAR11_0651), SAR11_1286. Alternatively: ATP + Xanthosine 5'-phosphate + L-Glutamine + H2O <=> AMP + Diphosphate + GMP + L-Glutamate (R01231, EC 6.3.5.2). Catalysed by GMP synthase (glutamine-hydrolysing): guaA, SAR11_1286.
3. GMP <=> GDP. ATP + GMP <=> ADP + GDP (R00332, EC 2.7.4.8). Catalysed by guanylate kinase: gmk (SAR11_0709).
4. GDP <=> GTP. ATP + GDP <=> ADP + GTP (R00330, EC 2.7.4.6). Catalysed by nucleoside-diphosphate kinase: ndk.

Pentose phosphate pathway, non-oxidative phase, fructose-6P => ribose-5P (module M00007, complete in this genome):
1. D-Fructose 6-phosphate + D-Glyceraldehyde 3-phosphate <=> D-Erythrose 4-phosphate + D-Xylulose 5-phosphate (R01067, EC 2.2.1.1). Catalysed by transketolase: tktC (SAR11_0536), tktN (SAR11_0537), tktB (SAR11_0587).
2. D-Erythrose 4-phosphate + D-Fructose 6-phosphate <=> Sedoheptulose 7-phosphate + D-Glyceraldehyde 3-phosphate. Sedoheptulose 7-phosphate + D-Glyceraldehyde 3-phosphate <=> D-Erythrose 4-phosphate + D-Fructose 6-phosphate (R08575, EC 2.2.1.2). Catalysed by transaldolase: tal (SAR11_0577).
3. Sedoheptulose 7-phosphate + D-Glyceraldehyde 3-phosphate <=> D-Ribose 5-phosphate + D-Xylulose 5-phosphate (R01641, EC 2.2.1.1). Catalysed by transketolase: tktC, tktN, tktB.
4. D-Xylulose 5-phosphate <=> D-Ribulose 5-phosphate. D-Ribulose 5-phosphate <=> D-Xylulose 5-phosphate (R01529, EC 5.1.3.1). Catalysed by ribulose-phosphate 3-epimerase: rpe (SAR11_0317).
5. D-Ribulose 5-phosphate <=> D-Ribose 5-phosphate. D-Ribose 5-phosphate <=> D-Ribulose 5-phosphate (R01056, EC 5.3.1.6). Catalysed by ribose 5-phosphate isomerase B: rpiB (SAR11_1049).

Coenzyme A biosynthesis, pantothenate => CoA (module M00120, complete in this genome):
1. Pantothenate <=> D-4'-Phosphopantothenate. ATP + Pantothenate <=> ADP + D-4'-Phosphopantothenate (R03018, EC 2.7.1.33). Catalysed by type III pantothenate kinase: yacB (SAR11_0899).
2. D-4'-Phosphopantothenate <=> (R)-4'-Phosphopantothenoyl-L-cysteine. CTP + D-4'-Phosphopantothenate + L-Cysteine <=> CMP + Diphosphate + (R)-4'-Phosphopantothenoyl-L-cysteine (R04231, EC 6.3.2.5). Catalysed by phosphopantothenoylcysteine decarboxylase / phosphopantothenate---cysteine ligase: dfp (SAR11_0405).
3. (R)-4'-Phosphopantothenoyl-L-cysteine <=> Pantetheine 4'-phosphate. (R)-4'-Phosphopantothenoyl-L-cysteine <=> Pantetheine 4'-phosphate + CO2 (R03269, EC 4.1.1.36). Catalysed by phosphopantothenoylcysteine decarboxylase / phosphopantothenate---cysteine ligase: dfp.
4. Pantetheine 4'-phosphate <=> Dephospho-CoA. ATP + Pantetheine 4'-phosphate <=> Diphosphate + Dephospho-CoA (R03035, EC 2.7.7.3). Catalysed by pantetheine-phosphate adenylyltransferase: kdtB (SAR11_0986).
5. Dephospho-CoA <=> CoA. ATP + Dephospho-CoA <=> ADP + CoA (R00130, EC 2.7.1.24). Catalysed by dephospho-CoA kinase: coaE (SAR11_0340).

Molybdenum cofactor biosynthesis, GTP => molybdenum cofactor (module M00880, complete in this genome):
1. GTP <=> (8S)-3',8-Cyclo-7,8-dihydroguanosine 5'-triphosphate. GTP + S-Adenosyl-L-methionine + Reduced acceptor <=> (8S)-3',8-Cyclo-7,8-dihydroguanosine 5'-triphosphate + 5'-Deoxyadenosine + L-Methionine + Acceptor (R09394, EC 4.1.99.22). Catalysed by GTP 3',8-cyclase: moaA (SAR11_0763).
2. (8S)-3',8-Cyclo-7,8-dihydroguanosine 5'-triphosphate <=> Precursor Z. (8S)-3',8-Cyclo-7,8-dihydroguanosine 5'-triphosphate + H2O <=> Precursor Z + Diphosphate (R11372, EC 4.6.1.17). Catalysed by cyclic pyranopterin monophosphate synthase: moaC (SAR11_0762).
3. Precursor Z <=> Molybdopterin. Precursor Z + 2 Thiocarboxy-[sulfur-carrier protein] <=> Molybdopterin + 2 Sulfur-carrier protein (R09395, EC 2.8.1.12). Catalysed by molybdopterin synthase catalytic subunit: moaE (SAR11_0760).
4. Molybdopterin <=> Adenylated molybdopterin. ATP + Molybdopterin <=> Diphosphate + Adenylated molybdopterin (R09726, EC 2.7.7.75). Catalysed by molybdopterin adenylyltransferase: moaB (SAR11_0754).
5. Adenylated molybdopterin <=> Molybdoenzyme molybdenum cofactor. Adenylated molybdopterin + Molybdate <=> Molybdoenzyme molybdenum cofactor + AMP + H2O (R09735, EC 2.10.1.1). Catalysed by molybdopterin molybdotransferase: moeA (SAR11_0685).

Adenine ribonucleotide biosynthesis, IMP => ADP,ATP (module M00049, complete in this genome):
1. IMP <=> N6-(1,2-Dicarboxyethyl)-AMP. GTP + IMP + L-Aspartate <=> GDP + Orthophosphate + N6-(1,2-Dicarboxyethyl)-AMP (R01135, EC 6.3.4.4). Catalysed by adenylosuccinate synthase: adsS (SAR11_0605).
2. N6-(1,2-Dicarboxyethyl)-AMP <=> AMP. N6-(1,2-Dicarboxyethyl)-AMP <=> Fumarate + AMP (R01083, EC 4.3.2.2). Catalysed by adenylosuccinate lyase: purB.
3. AMP <=> ADP. ATP + AMP <=> 2 ADP (R00127, EC 2.7.4.3). Catalysed by adenylate kinase: adk (SAR11_1096).
4. ADP <=> ATP. ATP + NDP <=> ADP + Nucleoside triphosphate (R00331, EC 2.7.4.6). Catalysed by nucleoside-diphosphate kinase: ndk.

C1-unit interconversion, prokaryotes (module M00140, complete in this genome):
1. Tetrahydrofolate <=> 5,10-Methylenetetrahydrofolate. 5,10-Methylenetetrahydrofolate + Glycine + H2O <=> Tetrahydrofolate + L-Serine (R00945, EC 2.1.2.1). Catalysed by glycine hydroxymethyltransferase: glyA (SAR11_1048).
2. 5,10-Methylenetetrahydrofolate <=> 5,10-Methenyltetrahydrofolate. 5,10-Methylenetetrahydrofolate + NADP+ <=> 5,10-Methenyltetrahydrofolate + NADPH (R01220, EC 1.5.1.5). Catalysed by methylenetetrahydrofolate dehydrogenase (NADP+) / methenyltetrahydrofolate cyclohydrolase: folD (SAR11_0307).
3. 5,10-Methenyltetrahydrofolate <=> 10-Formyltetrahydrofolate. 5,10-Methenyltetrahydrofolate + H2O <=> 10-Formyltetrahydrofolate + H+ (R01655, EC 3.5.4.9). Catalysed by methylenetetrahydrofolate dehydrogenase (NADP+) / methenyltetrahydrofolate cyclohydrolase: folD.
4. 10-Formyltetrahydrofolate <=> Tetrahydrofolate. Tetrahydrofolate + Formate + ATP <=> ADP + Orthophosphate + 10-Formyltetrahydrofolate (R00943, EC 6.3.4.3). Catalysed by formate--tetrahydrofolate ligase: fhs (SAR11_1285).

Glycine cleavage system (module M00621, complete in this genome):
1. Glycine + Lipoylprotein <=> [Protein]-S8-aminomethyldihydrolipoyllysine + CO2 (R03425, EC 1.4.4.2). Catalysed by glycine cleavage system P protein (glycine dehydrogenase): gcvP (SAR11_0668).
2. [Protein]-S8-aminomethyldihydrolipoyllysine + Tetrahydrofolate <=> Dihydrolipoylprotein + 5,10-Methylenetetrahydrofolate + Ammonia (R04125, EC 2.1.2.10). Catalysed by glycine cleavage system T protein (aminomethyltransferase): gcvT (SAR11_0666), SAR11_1303.
3. Dihydrolipoylprotein <=> Lipoylprotein. Dihydrolipoylprotein + NAD+ <=> Lipoylprotein + NADH + H+ (R03815, EC 1.8.1.4). Catalysed by dihydrolipoyl dehydrogenase: pdhD.
4. From the substrate of step 2: Glycine + Tetrahydrofolate <=> Ammonia + 5,10-Methylenetetrahydrofolate. Glycine + Tetrahydrofolate + NAD+ <=> 5,10-Methylenetetrahydrofolate + Ammonia + CO2 + NADH + H+ (R01221, EC 1.4.1.27). Catalysed by glycine cleavage system P protein (glycine dehydrogenase): gcvP; dihydrolipoyl dehydrogenase: pdhD; glycine cleavage system T protein (aminomethyltransferase): gcvT, SAR11_1303; glycine cleavage system H protein: gcvH (SAR11_0667).

Leucine biosynthesis, 2-oxoisovalerate => 2-oxoisocaproate (module M00432, complete in this genome):
1. 3-Methyl-2-oxobutanoic acid + Acetyl-CoA <=> alpha-Isopropylmalate. alpha-Isopropylmalate + CoA <=> Acetyl-CoA + 3-Methyl-2-oxobutanoic acid + H2O (R01213, EC 2.3.3.13). Catalysed by 2-isopropylmalate synthase: SAR11_1147, leuA (SAR11_1374).
2. alpha-Isopropylmalate => (2R,3S)-3-Isopropylmalate. alpha-Isopropylmalate <=> 2-Isopropylmaleate + H2O (R03968, EC 4.2.1.33). Catalysed by 3-isopropylmalate/(R)-2-methylmalate dehydratase large subunit: leuC (SAR11_0252); 3-isopropylmalate/(R)-2-methylmalate dehydratase small subunit: leuD (SAR11_0251). Then: (2R,3S)-3-Isopropylmalate <=> 2-Isopropylmaleate + H2O (R04001, EC 4.2.1.33). Catalysed by 3-isopropylmalate/(R)-2-methylmalate dehydratase large subunit: leuC; 3-isopropylmalate/(R)-2-methylmalate dehydratase small subunit: leuD.
3. (2R,3S)-3-Isopropylmalate <=> 4-Methyl-2-oxopentanoate. (2R,3S)-3-Isopropylmalate + NAD+ <=> (2S)-2-Isopropyl-3-oxosuccinate + NADH + H+ (R04426, EC 1.1.1.85). Catalysed by 3-isopropylmalate dehydrogenase: leuB (SAR11_0250). Then: 4-Methyl-2-oxopentanoate + CO2 <=> (2S)-2-Isopropyl-3-oxosuccinate (R01652). Non-enzymatic.

Lipoic acid biosynthesis, plants and bacteria, octanoyl-ACP => dihydrolipoyl-E2/H (module M00881, complete in this genome):
1. Octanoyl-[acp] <=> [Lipoyl-carrier protein E2]-N6-octanoyl-L-lysine. Octanoyl-[acp] + Lipoyl-carrier protein E2 <=> [Lipoyl-carrier protein E2]-N6-octanoyl-L-lysine + Acyl-carrier protein (R12427, EC 2.3.1.181). Catalysed by lipoyl(octanoyl) transferase: rfaL (SAR11_1090).
2. [Lipoyl-carrier protein E2]-N6-octanoyl-L-lysine <=> Enzyme N6-(dihydrolipoyl)lysine. [Lipoyl-carrier protein E2]-N6-octanoyl-L-lysine + [Fe-S] cluster scaffold protein carrying a [4Fe-4S]2+ cluster + 2 S-Adenosyl-L-methionine + 2 Reduced [2Fe-2S] ferredoxin + 8 H+ <=> Enzyme N6-(dihydrolipoyl)lysine + [Fe-S] cluster scaffold protein + 2 Hydrogen sulfide + 4 Fe2+ + 2 L-Methionine + 2 5'-Deoxyadenosine + 2 Oxidized [2Fe-2S] ferredoxin (R12423, EC 2.8.1.8). Catalysed by lipoyl synthase: lipA (SAR11_0941).
3. From the substrate of step 1: Octanoyl-[acp] <=> [Glycine cleavage system H]-N6-octanoyl-L-lysine. Octanoyl-[acp] + Glycine cleavage system H <=> [Glycine cleavage system H]-N6-octanoyl-L-lysine + Acyl-carrier protein (R12428, EC 2.3.1.181). Catalysed by lipoyl(octanoyl) transferase: rfaL.
4. [Glycine cleavage system H]-N6-octanoyl-L-lysine <=> Dihydrolipoylprotein. [Glycine cleavage system H]-N6-octanoyl-L-lysine + [Fe-S] cluster scaffold protein carrying a [4Fe-4S]2+ cluster + 2 S-Adenosyl-L-methionine + 2 Reduced [2Fe-2S] ferredoxin + 8 H+ <=> Dihydrolipoylprotein + [Fe-S] cluster scaffold protein + 2 Hydrogen sulfide + 4 Fe2+ + 2 L-Methionine + 2 5'-Deoxyadenosine + 2 Oxidized [2Fe-2S] ferredoxin (R12424, EC 2.8.1.8). Catalysed by lipoyl synthase: lipA.

Proline biosynthesis, glutamate => proline (module M00015, complete in this genome):
1. L-Glutamate <=> L-Glutamyl 5-phosphate. ATP + L-Glutamate <=> ADP + L-Glutamyl 5-phosphate (R00239, EC 2.7.2.11). Catalysed by glutamate 5-kinase: proB (SAR11_0223).
2. L-Glutamyl 5-phosphate <=> L-Glutamate 5-semialdehyde. L-Glutamate 5-semialdehyde + Orthophosphate + NADP+ <=> L-Glutamyl 5-phosphate + NADPH + H+ (R03313, EC 1.2.1.41). Catalysed by glutamate-5-semialdehyde dehydrogenase: proA (SAR11_0224).
3. L-Glutamate 5-semialdehyde <=> (S)-1-Pyrroline-5-carboxylate. L-Glutamate 5-semialdehyde <=> (S)-1-Pyrroline-5-carboxylate + H2O (R03314). Non-enzymatic.
4. (S)-1-Pyrroline-5-carboxylate <=> L-Proline. L-Proline + NADP+ <=> (S)-1-Pyrroline-5-carboxylate + NADPH + H+ (R01251, EC 1.5.1.2). Catalysed by pyrroline-5-carboxylate reductase: SAR11_1353.

Phosphatidylethanolamine (PE) biosynthesis, PA => PS => PE (module M00093, complete in this genome):
1. Phosphatidate <=> CDP-diacylglycerol. CTP + Phosphatidate <=> Diphosphate + CDP-diacylglycerol (R01799, EC 2.7.7.41). Catalysed by phosphatidate cytidylyltransferase: cdsA (SAR11_0911).
2. CDP-diacylglycerol <=> Phosphatidylserine. CDP-diacylglycerol + L-Serine <=> CMP + Phosphatidylserine (R01800, EC 2.7.8.8). Catalysed by CDP-diacylglycerol---serine O-phosphatidyltransferase: pssA (SAR11_0646).
3. Phosphatidylserine <=> Phosphatidylethanolamine. Phosphatidylserine <=> Phosphatidylethanolamine + CO2 (R02055, EC 4.1.1.65). Catalysed by phosphatidylserine decarboxylase: psd2 (SAR11_0645).

Arginine biosynthesis, ornithine => arginine (module M00844, complete in this genome):
1. Carbamoyl phosphate + L-Ornithine <=> L-Citrulline. Carbamoyl phosphate + L-Ornithine <=> Orthophosphate + L-Citrulline (R01398, EC 2.1.3.3). Catalysed by ornithine carbamoyltransferase: argF (SAR11_0503).
2. L-Citrulline + L-Aspartate <=> N-(L-Arginino)succinate. ATP + L-Citrulline + L-Aspartate <=> AMP + Diphosphate + N-(L-Arginino)succinate (R01954, EC 6.3.4.5). Catalysed by argininosuccinate synthase: argG (SAR11_0294).
3. N-(L-Arginino)succinate <=> L-Arginine + Fumarate. N-(L-Arginino)succinate <=> Fumarate + L-Arginine (R01086, EC 4.3.2.1). Catalysed by argininosuccinate lyase: argH (SAR11_0415).

Cysteine biosynthesis, serine => cysteine (module M00021, complete in this genome):
1. L-Serine <=> O-Acetyl-L-serine. L-Serine + Acetyl-CoA <=> O-Acetyl-L-serine + CoA (R00586, EC 2.3.1.30). Catalysed by serine O-acetyltransferase: cysE (SAR11_0790).
2. O-Acetyl-L-serine + Hydrogen sulfide <=> L-Cysteine. O-Acetyl-L-serine + Hydrogen sulfide <=> L-Cysteine + Acetate (R00897, EC 2.5.1.47). Catalysed by cysteine synthase: cysK (SAR11_0789).

Glutathione biosynthesis, glutamate => glutathione (module M00118, complete in this genome):
1. L-Glutamate <=> gamma-L-Glutamyl-L-cysteine. ATP + L-Glutamate + L-Cysteine <=> ADP + Orthophosphate + gamma-L-Glutamyl-L-cysteine (R00894, EC 6.3.2.2). Catalysed by glutamate---cysteine ligase: gsh1 (SAR11_0698).
2. gamma-L-Glutamyl-L-cysteine <=> Glutathione. ATP + gamma-L-Glutamyl-L-cysteine + Glycine <=> ADP + Orthophosphate + Glutathione (R00497, EC 6.3.2.3). Catalysed by glutathione synthase: gshB (SAR11_0697).

CAM (Crassulacean acid metabolism), light (module M00169, complete in this genome):
1. (S)-Malate <=> Pyruvate + CO2. (S)-Malate + NADP+ <=> Pyruvate + CO2 + NADPH + H+ (R00216, EC 1.1.1.40). Catalysed by malate dehydrogenase (oxaloacetate-decarboxylating)(NADP+): maeB (SAR11_0375).
2. Pyruvate <=> Phosphoenolpyruvate. ATP + Pyruvate + Orthophosphate <=> AMP + Phosphoenolpyruvate + Diphosphate (R00206, EC 2.7.9.1). Catalysed by pyruvate, orthophosphate dikinase: ppdk (SAR11_0618).

GDP-L-Fuc biosynthesis, GDP-Man => GDP-L-Fuc (module M01016, complete in this genome):
1. GDP-mannose <=> GDP-4-dehydro-6-deoxy-D-mannose. GDP-mannose <=> GDP-4-dehydro-6-deoxy-D-mannose + H2O (R00888, EC 4.2.1.47). Catalysed by GDPmannose 4,6-dehydratase: gmdA (SAR11_0176), gmd (SAR11_0570).
2. GDP-4-dehydro-6-deoxy-D-mannose <=> GDP-L-fucose. GDP-L-fucose + NADP+ <=> GDP-4-dehydro-6-deoxy-D-mannose + NADPH + H+ (R05692, EC 1.1.1.271). Catalysed by GDP-L-fucose synthase: wcaG (SAR11_0571).

Reductive pentose phosphate cycle (Calvin cycle) (module M00165, partly present):
1. CO2 + D-Ribulose 1,5-bisphosphate <=> 3-Phospho-D-glycerate. Reaction R00024.
2. 3-Phospho-D-glycerate <=> 3-Phospho-D-glyceroyl phosphate. ATP + 3-Phospho-D-glycerate <=> ADP + 3-Phospho-D-glyceroyl phosphate (R01512, EC 2.7.2.3). Catalysed by phosphoglycerate kinase: pgk (SAR11_0585).
3. 3-Phospho-D-glyceroyl phosphate <=> D-Glyceraldehyde 3-phosphate. D-Glyceraldehyde 3-phosphate + Orthophosphate + NAD+ <=> 3-Phospho-D-glyceroyl phosphate + NADH + H+ (R01061, EC 1.2.1.12). Catalysed by glyceraldehyde 3-phosphate dehydrogenase (phosphorylating): gap (SAR11_0586).
4. D-Glyceraldehyde 3-phosphate <=> Glycerone phosphate (R01015, EC 5.3.1.1). Catalysed by triosephosphate isomerase (TIM): tpiA (SAR11_0927).
5. D-Glyceraldehyde 3-phosphate + Glycerone phosphate <=> D-Fructose 1,6-bisphosphate. D-Fructose 1,6-bisphosphate <=> Glycerone phosphate + D-Glyceraldehyde 3-phosphate (R01068, EC 4.1.2.13). Catalysed by fructose-bisphosphate aldolase, class I: fbaB (SAR11_0584).
6. D-Fructose 1,6-bisphosphate <=> D-Fructose 6-phosphate. D-Fructose 1,6-bisphosphate + H2O <=> D-Fructose 6-phosphate + Orthophosphate (R00762, EC 3.1.3.11). Catalysed by fructose-1,6-bisphosphatase II / sedoheptulose-1,7-bisphosphatase: glpX (SAR11_1009).
7. D-Fructose 6-phosphate + D-Glyceraldehyde 3-phosphate <=> D-Erythrose 4-phosphate + D-Xylulose 5-phosphate. Reaction R01067 (tktC, tktN, tktB), as in step 1 of module M00007.
8. D-Erythrose 4-phosphate + Glycerone phosphate <=> Sedoheptulose 1,7-bisphosphate. Sedoheptulose 1,7-bisphosphate <=> Glycerone phosphate + D-Erythrose 4-phosphate (R01829, EC 4.1.2.13). Catalysed by fructose-bisphosphate aldolase, class I: fbaB.
9. From the product of step 7: D-Erythrose 4-phosphate + D-Fructose 6-phosphate <=> Sedoheptulose 7-phosphate + D-Glyceraldehyde 3-phosphate. Reaction R08575 (tal), as in step 2 of module M00007.
10. From the product of step 8: Sedoheptulose 1,7-bisphosphate <=> Sedoheptulose 7-phosphate. Sedoheptulose 1,7-bisphosphate + H2O <=> Sedoheptulose 7-phosphate + Orthophosphate (R01845, EC 3.1.3.11, 3.1.3.37). Catalysed by fructose-1,6-bisphosphatase II / sedoheptulose-1,7-bisphosphatase: glpX.
11. Sedoheptulose 7-phosphate + D-Glyceraldehyde 3-phosphate <=> D-Ribose 5-phosphate + D-Xylulose 5-phosphate. Reaction R01641 (tktC, tktN, tktB), as in step 3 of module M00007.
12. D-Ribose 5-phosphate <=> D-Ribulose 5-phosphate. Reaction R01056 (rpiB), as in step 5 of module M00007.
13. From the product of step 11: D-Xylulose 5-phosphate <=> D-Ribulose 5-phosphate. Reaction R01529 (rpe), as in step 4 of module M00007.
14. D-Ribulose 5-phosphate <=> D-Ribulose 1,5-bisphosphate. Reaction R01523.

Tetrahydrofolate biosynthesis, GTP => THF (module M00126, partly present):
1. GTP <=> Formamidopyrimidine nucleoside triphosphate. GTP + H2O <=> Formamidopyrimidine nucleoside triphosphate (R00428, EC 3.5.4.16). Catalysed by GTP cyclohydrolase IA: folE (SAR11_1245).
2. Formamidopyrimidine nucleoside triphosphate <=> 2,5-Diaminopyrimidine nucleoside triphosphate. Formamidopyrimidine nucleoside triphosphate + H2O <=> 2,5-Diaminopyrimidine nucleoside triphosphate + Formate (R05046, EC 3.5.4.16). Catalysed by GTP cyclohydrolase IA: folE.
3. 2,5-Diaminopyrimidine nucleoside triphosphate <=> 2,5-Diamino-6-(5'-triphosphoryl-3',4'-trihydroxy-2'-oxopentyl)-amino-4-oxopyrimidine (R05048, EC 3.5.4.16). Catalysed by GTP cyclohydrolase IA: folE.
4. 2,5-Diamino-6-(5'-triphosphoryl-3',4'-trihydroxy-2'-oxopentyl)-amino-4-oxopyrimidine <=> 7,8-Dihydroneopterin 3'-triphosphate. 7,8-Dihydroneopterin 3'-triphosphate + H2O <=> 2,5-Diamino-6-(5'-triphosphoryl-3',4'-trihydroxy-2'-oxopentyl)-amino-4-oxopyrimidine (R04639, EC 3.5.4.16). Catalysed by GTP cyclohydrolase IA: folE.
5. 7,8-Dihydroneopterin 3'-triphosphate <=> Dihydroneopterin phosphate. Reaction R04638.
6. Dihydroneopterin phosphate <=> 7,8-Dihydroneopterin. Reaction R04621.
7. 7,8-Dihydroneopterin <=> 6-(Hydroxymethyl)-7,8-dihydropterin. 7,8-Dihydroneopterin <=> Glycolaldehyde + 6-(Hydroxymethyl)-7,8-dihydropterin (R03504, EC 4.1.2.25). Catalysed by 7,8-dihydroneopterin aldolase/epimerase/oxygenase: folB (SAR11_0083).
8. 6-(Hydroxymethyl)-7,8-dihydropterin <=> 6-Hydroxymethyl-7,8-dihydropterin diphosphate. ATP + 6-(Hydroxymethyl)-7,8-dihydropterin <=> AMP + 6-Hydroxymethyl-7,8-dihydropterin diphosphate (R03503, EC 2.7.6.3). Catalysed by 2-amino-4-hydroxy-6-hydroxymethyldihydropteridine diphosphokinase: folK (SAR11_1059).
9. From the product of step 7: 6-(Hydroxymethyl)-7,8-dihydropterin <=> Dihydropteroate. 6-(Hydroxymethyl)-7,8-dihydropterin + 4-Aminobenzoate <=> Dihydropteroate + H2O (R03066, EC 2.5.1.15). Catalysed by dihydropteroate synthase: folP (SAR11_0602).
10. From the product of step 8: 6-Hydroxymethyl-7,8-dihydropterin diphosphate <=> Dihydropteroate. 6-Hydroxymethyl-7,8-dihydropterin diphosphate + 4-Aminobenzoate <=> Diphosphate + Dihydropteroate (R03067, EC 2.5.1.15). Catalysed by dihydropteroate synthase: folP.
11. Dihydropteroate <=> Dihydrofolate. ATP + Dihydropteroate + L-Glutamate <=> ADP + Orthophosphate + Dihydrofolate (R02237, EC 6.3.2.12, 6.3.2.17). Catalysed by dihydrofolate synthase / folylpolyglutamate synthase: folC (SAR11_0485).
12. Dihydrofolate <=> Tetrahydrofolate. Reaction R00936 or R00939.

Histidine biosynthesis, PRPP => histidine (module M00026, partly present):
1. 5-Phospho-alpha-D-ribose 1-diphosphate <=> 1-(5-Phospho-D-ribosyl)-ATP. 1-(5-Phospho-D-ribosyl)-ATP + Diphosphate <=> ATP + 5-Phospho-alpha-D-ribose 1-diphosphate (R01071, EC 2.4.2.17). Catalysed by ATP phosphoribosyltransferase: hisG (SAR11_0480); ATP phosphoribosyltransferase regulatory subunit: hisZ (SAR11_0479).
2. 1-(5-Phospho-D-ribosyl)-ATP <=> Phosphoribosyl-AMP. 1-(5-Phospho-D-ribosyl)-ATP + H2O <=> Phosphoribosyl-AMP + Diphosphate (R04035, EC 3.6.1.31). Catalysed by phosphoribosyl-ATP pyrophosphohydrolase: hisE (SAR11_0328).
3. Phosphoribosyl-AMP <=> 5-(5-Phospho-D-ribosylaminoformimino)-1-(5-phosphoribosyl)-imidazole-4-carboxamide. Phosphoribosyl-AMP + H2O <=> 5-(5-Phospho-D-ribosylaminoformimino)-1-(5-phosphoribosyl)-imidazole-4-carboxamide (R04037, EC 3.5.4.19). Catalysed by phosphoribosyl-AMP cyclohydrolase: hisI (SAR11_1246).
4. 5-(5-Phospho-D-ribosylaminoformimino)-1-(5-phosphoribosyl)-imidazole-4-carboxamide <=> N-(5'-Phospho-D-1'-ribulosylformimino)-5-amino-1-(5''-phospho-D-ribosyl)-4-imidazolecarboxamide (R04640, EC 5.3.1.16). Catalysed by phosphoribosylformimino-5-aminoimidazole carboxamide ribotide isomerase: hisA (SAR11_0330).
5. N-(5'-Phospho-D-1'-ribulosylformimino)-5-amino-1-(5''-phospho-D-ribosyl)-4-imidazolecarboxamide <=> D-erythro-1-(Imidazol-4-yl)glycerol 3-phosphate. N-(5'-Phospho-D-1'-ribulosylformimino)-5-amino-1-(5''-phospho-D-ribosyl)-4-imidazolecarboxamide + L-Glutamine <=> D-erythro-1-(Imidazol-4-yl)glycerol 3-phosphate + 1-(5'-Phosphoribosyl)-5-amino-4-imidazolecarboxamide + L-Glutamate (R04558, EC 4.3.2.10). Catalysed by imidazole glycerol-phosphate synthase subunit HisF: hisF (SAR11_0329); imidazole glycerol-phosphate synthase subunit HisH: hisH (SAR11_0331).
6. D-erythro-1-(Imidazol-4-yl)glycerol 3-phosphate <=> 3-(Imidazol-4-yl)-2-oxopropyl phosphate. D-erythro-1-(Imidazol-4-yl)glycerol 3-phosphate <=> 3-(Imidazol-4-yl)-2-oxopropyl phosphate + H2O (R03457, EC 4.2.1.19). Catalysed by imidazoleglycerol-phosphate dehydratase: hisB (SAR11_0332).
7. 3-(Imidazol-4-yl)-2-oxopropyl phosphate <=> L-Histidinol phosphate. L-Histidinol phosphate + 2-Oxoglutarate <=> 3-(Imidazol-4-yl)-2-oxopropyl phosphate + L-Glutamate (R03243, EC 2.6.1.9). Catalysed by histidinol-phosphate aminotransferase: hisC (SAR11_0216).
8. L-Histidinol phosphate <=> L-Histidinol. Reaction R03013.
9. L-Histidinol <=> L-Histidinal. L-Histidinol + NAD+ <=> L-Histidinal + NADH + H+ (R03012, EC 1.1.1.23). Catalysed by histidinol dehydrogenase: hisD (SAR11_0475).
10. L-Histidinal <=> L-Histidine. L-Histidinal + H2O + NAD+ <=> L-Histidine + NADH + H+ (R01163, EC 1.1.1.23). Catalysed by histidinol dehydrogenase: hisD.

KDO2-lipid A biosynthesis, Raetz pathway, LpxL-LpxM type (module M00060, partly present):
1. UDP-N-acetyl-alpha-D-glucosamine <=> UDP-3-O-(3-hydroxytetradecanoyl)-N-acetylglucosamine. (3R)-3-Hydroxytetradecanoyl-[acyl-carrier protein] + UDP-N-acetyl-alpha-D-glucosamine <=> Acyl-carrier protein + UDP-3-O-(3-hydroxytetradecanoyl)-N-acetylglucosamine (R04567, EC 2.3.1.129). Catalysed by UDP-N-acetylglucosamine acyltransferase: lpxA (SAR11_0917).
2. UDP-3-O-(3-hydroxytetradecanoyl)-N-acetylglucosamine <=> UDP-3-O-(3-hydroxytetradecanoyl)-D-glucosamine. UDP-3-O-(3-hydroxytetradecanoyl)-N-acetylglucosamine + H2O <=> UDP-3-O-(3-hydroxytetradecanoyl)-D-glucosamine + Acetate (R04587, EC 3.5.1.108). Catalysed by UDP-3-O-[3-hydroxymyristoyl] N-acetylglucosamine deacetylase: lpxC (SAR11_0018).
3. UDP-3-O-(3-hydroxytetradecanoyl)-D-glucosamine <=> UDP-2,3-bis(3-hydroxytetradecanoyl)glucosamine. UDP-3-O-(3-hydroxytetradecanoyl)-D-glucosamine + (3R)-3-Hydroxytetradecanoyl-[acyl-carrier protein] <=> UDP-2,3-bis(3-hydroxytetradecanoyl)glucosamine + Acyl-carrier protein (R04550, EC 2.3.1.191). Catalysed by UDP-3-O-[3-hydroxymyristoyl] glucosamine N-acyltransferase: lpxD (SAR11_0916).
4. UDP-2,3-bis(3-hydroxytetradecanoyl)glucosamine <=> Lipid X. UDP-2,3-bis(3-hydroxytetradecanoyl)glucosamine + H2O <=> UMP + Lipid X (R04549, EC 3.6.1.54). Catalysed by UDP-2,3-diacylglucosamine hydrolase: SAR11_0918.
5. UDP-2,3-bis(3-hydroxytetradecanoyl)glucosamine + Lipid X <=> Lipid A disaccharide. UDP-2,3-bis(3-hydroxytetradecanoyl)glucosamine + Lipid X <=> UDP + Lipid A disaccharide (R04606, EC 2.4.1.182). Catalysed by lipid-A-disaccharide synthase: lpxB (SAR11_0919).
6. Lipid A disaccharide <=> 2,3,2'3'-Tetrakis(3-hydroxytetradecanoyl)-D-glucosaminyl-1,6-beta-D-glucosamine 1,4'-bisphosphate. ATP + Lipid A disaccharide <=> ADP + 2,3,2'3'-Tetrakis(3-hydroxytetradecanoyl)-D-glucosaminyl-1,6-beta-D-glucosamine 1,4'-bisphosphate (R04657, EC 2.7.1.130). Catalysed by tetraacyldisaccharide 4'-kinase: lpxK (SAR11_0149).
7. 2,3,2'3'-Tetrakis(3-hydroxytetradecanoyl)-D-glucosaminyl-1,6-beta-D-glucosamine 1,4'-bisphosphate <=> 3-Deoxy-D-manno-octulosonyl-lipid IV(A). 2,3,2'3'-Tetrakis(3-hydroxytetradecanoyl)-D-glucosaminyl-1,6-beta-D-glucosamine 1,4'-bisphosphate + CMP-3-deoxy-D-manno-octulosonate <=> 3-Deoxy-D-manno-octulosonyl-lipid IV(A) + CMP (R04658, EC 2.4.99.12). Catalysed by 3-deoxy-D-manno-octulosonic-acid transferase: kdtA (SAR11_0148).
8. 3-Deoxy-D-manno-octulosonyl-lipid IV(A) <=> KDO2-lipid IVA. 3-Deoxy-D-manno-octulosonyl-lipid IV(A) + CMP-3-deoxy-D-manno-octulosonate <=> KDO2-lipid IVA + CMP (R05074, EC 2.4.99.13). Catalysed by 3-deoxy-D-manno-octulosonic-acid transferase: kdtA.
9. KDO2-lipid IVA <=> Lauroyl-KDO2-lipid IV(A). Dodecanoyl-[acyl-carrier protein] + KDO2-lipid IVA <=> Lauroyl-KDO2-lipid IV(A) + Acyl-carrier protein (R05146, EC 2.3.1.241). Catalysed by Kdo2-lipid IVA lauroyltransferase/acyltransferase: htrB (SAR11_0151).
10. Lauroyl-KDO2-lipid IV(A) <=> KDO2-lipid A. Reaction R05075.

Riboflavin biosynthesis, plants and bacteria, GTP => riboflavin/FMN/FAD (module M00125, partly present):
1. GTP <=> 2,5-Diamino-6-(5-phospho-D-ribosylamino)pyrimidin-4(3H)-one. GTP + 4 H2O <=> Formate + 2,5-Diamino-6-(5-phospho-D-ribosylamino)pyrimidin-4(3H)-one + 2 Orthophosphate (R00425, EC 3.5.4.25). Catalysed by 3,4-dihydroxy 2-butanone 4-phosphate synthase / GTP cyclohydrolase II: ribA (SAR11_1044).
2. 2,5-Diamino-6-(5-phospho-D-ribosylamino)pyrimidin-4(3H)-one <=> 5-Amino-6-(5'-phosphoribosylamino)uracil. 2,5-Diamino-6-(5-phospho-D-ribosylamino)pyrimidin-4(3H)-one + H2O <=> 5-Amino-6-(5'-phosphoribosylamino)uracil + Ammonia (R03459, EC 3.5.4.26). Catalysed by diaminohydroxyphosphoribosylaminopyrimidine deaminase / 5-amino-6-(5-phosphoribosylamino)uracil reductase: ribD (SAR11_1046).
3. 5-Amino-6-(5'-phosphoribosylamino)uracil <=> 5-Amino-6-(5'-phospho-D-ribitylamino)uracil. 5-Amino-6-(5'-phospho-D-ribitylamino)uracil + NADP+ <=> 5-Amino-6-(5'-phosphoribosylamino)uracil + NADPH + H+ (R03458, EC 1.1.1.193). Catalysed by diaminohydroxyphosphoribosylaminopyrimidine deaminase / 5-amino-6-(5-phosphoribosylamino)uracil reductase: ribD.
4. 5-Amino-6-(5'-phospho-D-ribitylamino)uracil <=> 5-Amino-6-(1-D-ribitylamino)uracil. Reaction R07280.
5. New starting compound: D-Ribulose 5-phosphate <=> L-3,4-Dihydroxybutan-2-one 4-phosphate. D-Ribulose 5-phosphate <=> L-3,4-Dihydroxybutan-2-one 4-phosphate + Formate (R07281, EC 4.1.99.12). Catalysed by 3,4-dihydroxy 2-butanone 4-phosphate synthase / GTP cyclohydrolase II: ribA.
6. 5-Amino-6-(1-D-ribitylamino)uracil + L-3,4-Dihydroxybutan-2-one 4-phosphate <=> 6,7-Dimethyl-8-(D-ribityl)lumazine. 5-Amino-6-(1-D-ribitylamino)uracil + L-3,4-Dihydroxybutan-2-one 4-phosphate <=> 6,7-Dimethyl-8-(D-ribityl)lumazine + 2 H2O + Orthophosphate (R04457, EC 2.5.1.78). Catalysed by 6,7-dimethyl-8-ribityllumazine synthase: ribH (SAR11_1043).
7. 6,7-Dimethyl-8-(D-ribityl)lumazine <=> Riboflavin. 2 6,7-Dimethyl-8-(D-ribityl)lumazine <=> Riboflavin + 5-Amino-6-(1-D-ribitylamino)uracil (R00066, EC 2.5.1.9). Catalysed by riboflavin synthase: ribB (SAR11_1045).
8. Riboflavin <=> FMN. ATP + Riboflavin <=> ADP + FMN (R00549, EC 2.7.1.26). Catalysed by riboflavin kinase / FMN adenylyltransferase: ribF (SAR11_0159).
9. FMN <=> FAD. ATP + FMN <=> Diphosphate + FAD (R00161, EC 2.7.7.2). Catalysed by riboflavin kinase / FMN adenylyltransferase: ribF.

C5 isoprenoid biosynthesis, non-mevalonate pathway (module M00096, partly present):
1. D-Glyceraldehyde 3-phosphate + Pyruvate <=> 1-Deoxy-D-xylulose 5-phosphate. Pyruvate + D-Glyceraldehyde 3-phosphate <=> 1-Deoxy-D-xylulose 5-phosphate + CO2 (R05636, EC 2.2.1.7). Catalysed by 1-deoxy-D-xylulose-5-phosphate synthase: dxs (SAR11_0611).
2. 1-Deoxy-D-xylulose 5-phosphate <=> 2-C-Methyl-D-erythritol 4-phosphate. 2-C-Methyl-D-erythritol 4-phosphate + NADP+ <=> 1-Deoxy-D-xylulose 5-phosphate + NADPH + H+ (R05688, EC 1.1.1.267). Catalysed by 1-deoxy-D-xylulose-5-phosphate reductoisomerase: yaeM (SAR11_0912).
